AGORA2 Enterococcus saccharolyticus ATCC 43076: Galactose metabolism
Organism: Enterococcus saccharolyticus ATCC 43076
12 reactions and 17 genes.

- H2O + Lactose 6-phosphate ⇌ 6-Phospho-D-galactose + D-glucose in the cytosol. 6-phospho-beta-galactosidase (EC 3.2.1.85), no gene assigned.
- H2O + Lactose 6-phosphate ⇌ 6-Phospho-D-galactose + beta D-glucose in the cytosol. 6-phospho-beta-galactosidase (EC 3.2.1.85), encoded by I572_RS02710 or WP_016173975.1.
- 6-Phospho-D-galactose ⇌ D-Tagatose 6-phosphate in the cytosol. galactose-6-phosphate isomerase (EC 5.3.1.26), no gene assigned.
- Galactitol 1-phosphate + NAD+ ⇌ H+ + NADH + D-Tagatose 6-phosphate in the cytosol. Galactitol-1-phosphate dehydrogenase (EC 1.1.1.251), encoded by I572_RS00095 or I572_RS00095.
- ATP + D-Galactose → ADP + D-galactopyranose 1-phosphate + H+ in the cytosol. Galactokinase (EC 2.7.1.6), encoded by WP_016175458.1 or I572_RS10120.
- D-galactopyranose 1-phosphate + H+ + UTP ⇌ Diphosphate + UDP-D-galactose(2-) in the cytosol. Galactose-1-Phosphate Uridylyltransferase (EC 2.7.7.10, 2.7.7.64), encoded by WP_016175456.1 or I572_RS10110.
- UDPglucose ⇌ UDP-D-galactose(2-) in the cytosol. UDPglucose 4-Epimerase (EC 5.1.3.2), encoded by I572_RS00230 or I572_RS10115 or I572_RS04345.
- D-galactopyranose 1-phosphate + UDPglucose ⇌ D-Glucose 1-phosphate + UDP-D-galactose(2-) in the cytosol. UDPglucose-Hexose-1-Phosphate Uridylyltransferase (EC 2.7.7.12), no gene assigned.
- D-Glucose 1-phosphate + H+ + UTP ⇌ Diphosphate + UDPglucose in the cytosol. UTP-Glucose-1-Phosphate Uridylyltransferase (EC 2.7.7.9), encoded by I572_RS04340 or WP_016174619.1 or WP_016174300.1 or I572_RS05975.
- Galactitol 1-phosphate + NAD+ ⇌ L-Tagatose 6-phosphate + NADH in the cytosol. galactitol-1-phosphate:NAD+ oxidoreductase, encoded by I572_RS00095.
- 1,4-Lactone + H2O ⇌ 4-Hydroxyacid + H+ in the cytosol. 1,4-Lactone hydroxyacylhydrolase, encoded by WP_016176199.1.
- D-Tagatose 1,6-biphosphate ⇌ Dihydroxyacetone phosphate + Glyceraldehyde 3-phosphate in the cytosol. Tagatose-bisphosphate aldolase (EC 4.1.2.40), encoded by I572_RS01715 or I572_RS03685.